Carbon fixation pathways in prokaryotes - Chlamydia trachomatis A/5291
KEGG pathway ctrx00720
Organism: Chlamydia trachomatis A/5291 (Prokaryotes > Bacteria > Chlamydiota > Chlamydia)
Projected from a reference pathway through KEGG orthologs, so not all of it need apply to this organism.
Class: Metabolism > Energy metabolism

## Reactions
- Acetyl-CoA => Malonyl-CoA. ATP + Acetyl-CoA + HCO3- <=> ADP + Orthophosphate + Malonyl-CoA (R00742, EC 6.4.1.2). Catalysed by acetyl-CoA carboxylase, biotin carboxylase subunit: A5291_00127; acetyl-CoA carboxylase carboxyl transferase subunit alpha: A5291_00281; acetyl-CoA carboxylase carboxyl transferase subunit beta: A5291_00309; acetyl-CoA carboxylase biotin carboxyl carrier protein: A5291_00126.
- Succinate <=> Fumarate. Quinone + Succinate <=> Hydroquinone + Fumarate (R02164, EC 1.3.5.1). Catalysed by succinate dehydrogenase flavoprotein subunit: A5291_00634; succinate dehydrogenase iron-sulfur subunit: A5291_00632; succinate dehydrogenase cytochrome b subunit: A5291_00635.
- Fumarate <=> (S)-Malate. (S)-Malate <=> Fumarate + H2O (R01082, EC 4.2.1.2). Catalysed by fumarate hydratase, class II: A5291_00921.
- Oxaloacetate => (S)-Malate. (S)-Malate + NAD+ <=> Oxaloacetate + NADH + H+ (R00342, EC 1.1.1.37). Catalysed by malate dehydrogenase: A5291_00402.
- Succinate => Succinyl-CoA. ATP + Succinate + CoA <=> ADP + Orthophosphate + Succinyl-CoA (R00405, EC 6.2.1.5). Catalysed by succinyl-CoA synthetase alpha subunit: A5291_00886; succinyl-CoA synthetase beta subunit: A5291_00885.
- 10-Formyltetrahydrofolate => 5,10-Methenyltetrahydrofolate. 5,10-Methenyltetrahydrofolate + H2O <=> 10-Formyltetrahydrofolate + H+ (R01655, EC 3.5.4.9). Catalysed by methylenetetrahydrofolate dehydrogenase (NADP+) / methenyltetrahydrofolate cyclohydrolase: A5291_00082.
- 5,10-Methenyltetrahydrofolate => 5,10-Methylenetetrahydrofolate. 5,10-Methylenetetrahydrofolate + NADP+ <=> 5,10-Methenyltetrahydrofolate + NADPH (R01220, EC 1.5.1.5). Catalysed by methylenetetrahydrofolate dehydrogenase (NADP+) / methenyltetrahydrofolate cyclohydrolase: A5291_00082.
